A KEGG organism pathway
Organism: Corynebacterium ulcerans 05146 (Prokaryotes > Bacteria > Actinomycetota > Corynebacterium)
Projected from a reference pathway through KEGG orthologs, so not all of it need apply to this organism.
Only part of this genome's gene assignments is listed here.

Reaction sequence 1:
1. Propanoyl-CoA => (S)-Methylmalonyl-CoA. ATP + Propanoyl-CoA + HCO3- <=> ADP + Orthophosphate + (S)-Methylmalonyl-CoA (R01859, EC 6.4.1.3). Catalysed by acetyl-CoA/propionyl-CoA/long-chain acyl-CoA carboxylase, biotin carboxylase, biotin carboxyl carrier protein: accBC (Cul05146_0567); propionyl-CoA/long-chain acyl-CoA carboxylase carboxyl transferase subunit: pccB1 (Cul05146_0576), pccB2 (Cul05146_0577); acyl-CoA carboxylase epsilon subunit: accE (Cul05146_0575).
2. (S)-Methylmalonyl-CoA => (R)-Methylmalonyl-CoA. (R)-Methylmalonyl-CoA <=> (S)-Methylmalonyl-CoA (R02765, EC 5.1.99.1). Catalysed by methylmalonyl-CoA/ethylmalonyl-CoA epimerase: Cul05146_0968.
3. (R)-Methylmalonyl-CoA <=> Succinyl-CoA (R00833, EC 5.4.99.2). Catalysed by methylmalonyl-CoA mutase: sbm (Cul05146_1205), mutA (Cul05146_1206).

Reaction sequence 2 (genes listed for only part of it):
1. Acetyl-CoA + Oxaloacetate <=> Citrate. Citrate + CoA <=> Acetyl-CoA + H2O + Oxaloacetate (R00351, EC 2.3.3.1). Catalysed by citrate synthase: gltA (Cul05146_0700).
2. Citrate <=> cis-Aconitate. Citrate <=> cis-Aconitate + H2O (R01325, EC 4.2.1.3). Catalysed by aconitate hydratase: acn (Cul05146_1216).
3. cis-Aconitate <=> Isocitrate. Isocitrate <=> cis-Aconitate + H2O (R01900, EC 4.2.1.3). Catalysed by aconitate hydratase: acn.
4. Isocitrate => Glyoxylate. Reaction R00479.
5. Acetyl-CoA + Glyoxylate => (S)-Malate. Reaction R00472 or R00473 then R10612.
6. (S)-Malate <=> Oxaloacetate. (S)-Malate + NAD+ <=> Oxaloacetate + NADH + H+ (R00342, EC 1.1.1.37). Catalysed by malate dehydrogenase: mdh (Cul05146_1755).

Further reactions:
  (2S)-Ethylmalonyl-CoA <=> (2R)-Ethylmalonyl-CoA (R09979, EC 5.1.99.1). Catalysed by methylmalonyl-CoA/ethylmalonyl-CoA epimerase: Cul05146_0968.
  2-Phosphoglycolate => Glycolate. 2-Phosphoglycolate + H2O <=> Glycolate + Orthophosphate (R01334, EC 3.1.3.18). Catalysed by phosphoglycolate phosphatase: pgp (Cul05146_1636).
  Hydrogen peroxide => Oxygen. 2 Hydrogen peroxide <=> Oxygen + 2 H2O (R00009, EC 1.11.1.6). Catalysed by catalase: katA (Cul05146_0247).
  Glycine => L-Serine. 5,10-Methylenetetrahydrofolate + Glycine + H2O <=> Tetrahydrofolate + L-Serine (R00945, EC 2.1.2.1). Catalysed by glycine hydroxymethyltransferase: glyA (Cul05146_0834).
  Glycine => Ammonia. Glycine + Tetrahydrofolate + NAD+ <=> 5,10-Methylenetetrahydrofolate + Ammonia + CO2 + NADH + H+ (R01221, EC 1.4.1.27). Catalysed by glycine cleavage system P protein (glycine dehydrogenase): gcvP (Cul05146_1597); dihydrolipoyl dehydrogenase: lpd (Cul05146_0306); glycine cleavage system T protein (aminomethyltransferase): gcvT (Cul05146_1598); glycine cleavage system H protein: gcvH (Cul05146_1599).
  2-Oxoglutarate + Glyoxylate => 2-Hydroxy-3-oxoadipate. 2-Hydroxy-3-oxoadipate + CO2 <=> 2-Oxoglutarate + Glyoxylate (R00474, EC 2.2.1.5). Catalysed by multifunctional 2-oxoglutarate metabolism enzyme: odhA (Cul05146_0907).
  L-Glutamate => L-Glutamine. ATP + L-Glutamate + Ammonia <=> ADP + Orthophosphate + L-Glutamine (R00253, EC 6.3.1.2). Catalysed by glutamine synthetase: glnA1 (Cul05146_1610), glnA2 (Cul05146_1625).
  D-Glycerate => 2-Phospho-D-glycerate. D-Glycerate + ATP <=> 2-Phospho-D-glycerate + ADP (R08572, EC 2.7.1.165). Catalysed by glycerate 2-kinase: glxK (Cul05146_1500).

Name of this pathway: Glyoxylate and dicarboxylate metabolism - Corynebacterium ulcerans 05146
KEGG pathway cuz00630
Class: Metabolism > Carbohydrate metabolism

Modules complete in this genome:
  Propanoyl-CoA metabolism, propanoyl-CoA => succinyl-CoA (M00741)
  Glycine cleavage system (M00621)
